GEM_ADVE_OB3b_pMMO_DC (junwony/OB3b_GEM): Exchange and demand reactions
Organism: an organism or community that the file does not name
25 reactions.

Boundary reactions, extracellular space, both ways: K+; Sulfate; Methane; Mn2+; Mg; Ca2+; Cu2+; Co2+; Zn2+; Nitrate; Cl-; Phosphate; H+; 7,8-Dihydromethanopterin; fe3; O2.

Boundary reactions, extracellular space, leaves the system: Na+; CO2; PPi; H2O; Putrescine; CO; 4-Hydroxy-benzylalcohol.

Boundary reactions, cytosol, leaves the system: S-Adenosyl-4-methylthio-2-oxobutanoate; Biomass.